One subsystem of Gut microbiome atlas model msp_0227, a genome-scale metabolic model of [Eubacterium] sp. 36 13 & CAG:86 & RUG185 (metagenomic species pangenome msp_0227): 8 reactions.
The model file names no subsystems; reactions are grouped by the subsystem or pathway that their identifiers have in BiGG, VMH, KEGG or MetaCyc, so a group may be only a fragment of its pathway.

1. UDP-N-acetylmuramoyl-L-alanyl-D-glutamyl-L-lysine:alanyl-D-alanine, EC 6.3.2.10
   ATP + Ala-Ala + UDP-N-acetylmuramoyl-L-alanyl-D-glutamyl-L-lysine => ADP + Phosphate + H+ + UDP-N-acetylmuramoyl-L-alanyl-D-glutamyl-L-lysyl-D-alanyl-D-alanine  (cytosol)

2. UDP-N-acetylmuramoyl-L-alanyl-D-glutamyl-L-lysine:alanyl-D-alanine, EC 6.3.2.10
   ATP + Ala-Ala + UDP-N-acetylmuramoyl-L-alanyl-gamma-D-glutamyl-L-lysine => ADP + Phosphate + H+ + UDPMurAc(oyl-L-Ala-D-gamma-Glu-L-Lys-D-Ala-D-Ala)  (cytosol)

3. UDPMurAc(oyl-L-Ala-D-gamma-Glu-L-Lys-D-Ala-D-Ala):undecaprenyl-, EC 2.7.8.13
   Undecaprenylphosphate + UDPMurAc(oyl-L-Ala-D-gamma-Glu-L-Lys-D-Ala-D-Ala) <=> UMP + MurAc(oyl-L-Ala-D-gamma-Glu-L-Lys-D-Ala-D-Ala)-diphospho- undecaprenol  (cytosol)

4. UDPMurAc(oyl-L-Ala-D-gamma-Glu-L-Lys-D-Ala-D-Ala):undecaprenyl-, EC 2.7.8.13
   Undecaprenylphosphate + UDP-N-acetylmuramoyl-L-alanyl-D-glutamyl-6-carboxy-L-lysyl-D-alanyl- D-alanine <=> UMP + Undecaprenyl-diphospho-N-acetylmuramoyl-L-alanyl-D-glutamyl-meso-2-6-diaminopimeloyl-D-alanyl-D-alanine  (cytosol)

5. UDP-N-acetylglucosamine-N-acetylmuramyl-(pentapeptide)pyrophosphoryl-undecaprenol N-acetylglucosamine transferase, EC 2.4.1.227
   UDP-N-acetylglucosamine + Undecaprenyl-diphospho-N-acetylmuramoyl-L-alanyl-D-glutamyl-meso-2-6-diaminopimeloyl-D-alanyl-D-alanine <=> UDP + Undecaprenyl-diphospho-N-acetylmuramoyl--N-acetylglucosamine-L-ala-D-glu-meso-2-6-diaminopimeloyl-D-ala-D-ala  (cytosol)

6. UDP-N-acetylglucosamine-N-acetylmuramyl-(pentapeptide)pyrophosphoryl-undecaprenol N-acetylglucosamine transferase, EC 2.4.1.227
   UDP-N-acetylglucosamine + MurAc(oyl-L-Ala-D-gamma-Glu-L-Lys-D-Ala-D-Ala)-diphospho- undecaprenol <=> UDP + Undecaprenyl-diphospho-N-acetylmuramoyl-(N-acetylglucosamine)-L-alanyl-gamma-D-glutamyl-L-lysyl-D-alanyl-D-alanine  (cytosol)

7. Undecaprenyl-diphospho-N-acetylmuramoyl-(N-acetylglucosamine)-, EC 6.3.1.2
   ATP + NH3 + Undecaprenyl-diphospho-N-acetylmuramoyl-(N-acetylglucosamine)-L-alanyl-gamma-D-glutamyl-L-lysyl-D-alanyl-D-alanine => ADP + Phosphate + H+ + Undecaprenyl-diphospho-N-acetylmuramoyl-(N-acetylglucosamine)-L-alanyl-D-isoglutaminyl-L-lysyl-D-alanyl-D-alanine  (cytosol)

8. Undecaprenyl-diphosphate phosphohydrolase, EC 3.6.1.27
   H2O + Bactoprenyl diphosphate => Phosphate + H+ + Undecaprenylphosphate  (cytosol)

Subsystem: Peptidoglycan biosynthesis